Generated by homology with MetaCyc database (JunGeng/Microbiota-D3): sucrose biosynthesis II
Organism: Intestinibacter bartlettii DSM 16795
4 reactions and 6 genes.

reaction | equation | compartment | EC | gene rule | PMID
GLUCOKIN-RXN: glucokinase;alpha-D-glucopyranose 6-kinase;ATP:D-glucose 6-phosphotransferase;hexokinase | ATP + D-Glucose -> ADP + D-glucose-6-phosphate + H+ | system | 2.7.1.1, 2.7.1.2 | NQ514_RS02655 or NQ514_RS02615 or NQ514_RS02595 | -
PHOSPHOGLUCMUT-RXN: phosphoglucomutase;alpha-phosphoglucomutase | alpha-D-glucopyranose 1-phosphate <-> D-glucose-6-phosphate | system | 5.4.2.2 | NQ514_RS09075 | -
PGLUCISOM-RXN: phosphohexose isomerase;phosphoglucose isomerase;glucose-6-phosphate isomerase;Glucose-6-phosphate isomerase;glucose 6-phosphate isomerase | D-glucose-6-phosphate <-> beta-D-fructofuranose 6-phosphate | system | 5.3.1.9 | NQ514_RS03375 | -
GLUC1PURIDYLTRANS-RXN: UTP-glucose-1-phosphate uridylyltransferase;UTP--glucose-1-phosphate uridylyltransferase;UDP-glucose pyrophosphorylase;UTPmdashglucose-1-phosphate uridylyltransferase;UTP:glucose-1-phosphate uridylyltransferase;UDP-galactose/glucose pyrophosphorylase;UDP-D-glucose pyrophosphorylase | alpha-D-glucopyranose 1-phosphate + H+ + UTP <-> UDP-alpha-D-glucose + diphosphate | system | 2.7.7.64, 2.7.7.9 | galU | 16829585